Exchange and demand reactions in an organism or community that the file does not name
Subsystem of SA300_a (abzuniga22/gem3), a genome-scale metabolic model of an organism or community that the file does not name. It holds 30 reactions.

Boundary reactions, cytosol, leaves the system: S-Adenosyl-L-homocysteine.
Boundary reactions, extracellular space, leaves the system: 2-Oxobutanoate; (R)-Acetoin; R R 2 3 Butanediol; L-Arabinitol; Xylitol; cellobiose; alpha,alpha'-Trehalose 6-phosphate; D-Mannitol 1-phosphate; Butyryl-ACP (n-C4:0ACP); acetamide; Dihydroxyacetone phosphate; L-Citrulline; N-Acetyl-D-glucosamine 1-phosphate; trans-4-Hydroxy-L-proline; Propanoyl phosphate; Hypoxanthine; 5-Dehydro-D-gluconate; D-Galacturonate; L-Lyxose; Glycolate; L-Rhamnose; N-Acetyl-D-galactosamine; D-Galactarate; D-tartrate; (R)-Propane-1,2-diol; Melibiose; N-Formimidoyl-L-glutamate; 4-Hydroxy-benzyl alcohol; beta-D-glucose 6-phosphate.